universal_model_io (krotlkpt/D_glgC_FBA): Triacylglycerol biosynthesis (part 4 of 10)
Organism: an organism or community that the file does not name
1121 reactions.
The model file names no subsystems; reactions are grouped by the subsystem or pathway that their identifiers have in BiGG, VMH, KEGG or MetaCyc, so a group may be only a fragment of its pathway.

346. Phospholipid: diacylglycerol acyltransferase (16:1(9Z)/20:5(5Z,8Z,11Z,14Z,17Z)/20:4(5Z,8Z,11Z,14Z))
   1,2-Diacyl-sn-glycerol(16:1(9Z)/20:5(5Z,8Z,11Z,14Z,17Z)) + Phosphatidylcholine(14:0/20:4(5Z,8Z,11Z,14Z)) → 1-14:0-2-lysophosphatidylcholine + Triacylglycerol (16:1(9Z)/20:5(5Z,8Z,11Z,14Z,17Z)/20:4(5Z,8Z,11Z,14Z))  (cytosol)

347. Phospholipid: diacylglycerol acyltransferase (16:1(9Z)/20:5(5Z,8Z,11Z,14Z,17Z)/20:4(5Z,8Z,11Z,14Z))
   1,2-Diacyl-sn-glycerol(16:1(9Z)/20:5(5Z,8Z,11Z,14Z,17Z)) + Phosphatidylcholine(18:0/20:4(5Z,8Z,11Z,14Z)) → 1-18:0-2-lysophosphatidylcholine + Triacylglycerol (16:1(9Z)/20:5(5Z,8Z,11Z,14Z,17Z)/20:4(5Z,8Z,11Z,14Z))  (cytosol)

348. Phospholipid: diacylglycerol acyltransferase (16:1(9Z)/20:5(5Z,8Z,11Z,14Z,17Z)/20:4(5Z,8Z,11Z,14Z))
   1,2-Diacyl-sn-glycerol(16:1(9Z)/20:5(5Z,8Z,11Z,14Z,17Z)) + Phosphatidylcholine(18:1(9Z)/20:4(5Z,8Z,11Z,14Z)) → 1-18:1(9Z)-2-lysophosphatidylcholine + Triacylglycerol (16:1(9Z)/20:5(5Z,8Z,11Z,14Z,17Z)/20:4(5Z,8Z,11Z,14Z))  (cytosol)

349. Phospholipid: diacylglycerol acyltransferase (16:1(9Z)/20:5(5Z,8Z,11Z,14Z,17Z)/20:4(5Z,8Z,11Z,14Z))
   1,2-Diacyl-sn-glycerol(16:1(9Z)/20:5(5Z,8Z,11Z,14Z,17Z)) + Phosphatidylcholine(20:5(5Z,8Z,11Z,14Z,17Z)/20:4(5Z,8Z,11Z,14Z)) → 1-20:5(5Z,8Z,11Z,14Z,17Z)-2-lysophosphatidylcholine + Triacylglycerol (16:1(9Z)/20:5(5Z,8Z,11Z,14Z,17Z)/20:4(5Z,8Z,11Z,14Z))  (cytosol)

350. Phospholipid: diacylglycerol acyltransferase (16:1(9Z)/20:5(5Z,8Z,11Z,14Z,17Z)/20:4(5Z,8Z,11Z,14Z))
   1,2-Diacyl-sn-glycerol(16:1(9Z)/20:5(5Z,8Z,11Z,14Z,17Z)) + Phosphatidylethanolamine(16:0/20:4(5Z,8Z,11Z,14Z)) → 1-Acyl-sn-glycero-3-phosphoethanolamine (n-C16:0) + Triacylglycerol (16:1(9Z)/20:5(5Z,8Z,11Z,14Z,17Z)/20:4(5Z,8Z,11Z,14Z))  (cytosol)

351. Phospholipid: diacylglycerol acyltransferase (16:1(9Z)/20:5(5Z,8Z,11Z,14Z,17Z)/20:4(5Z,8Z,11Z,14Z))
   1,2-Diacyl-sn-glycerol(16:1(9Z)/20:5(5Z,8Z,11Z,14Z,17Z)) + Phosphatidylethanolamine(20:5(5Z,8Z,11Z,14Z,17Z)/20:4(5Z,8Z,11Z,14Z)) → 1-20:5(5Z,8Z,11Z,14Z,17Z)-2-lysophosphatidylethanolamine + Triacylglycerol (16:1(9Z)/20:5(5Z,8Z,11Z,14Z,17Z)/20:4(5Z,8Z,11Z,14Z))  (cytosol)

352. Phospholipid: diacylglycerol acyltransferase (16:1(9Z)/20:5(5Z,8Z,11Z,14Z,17Z)/20:4(5Z,8Z,11Z,14Z))
   1,2-Diacyl-sn-glycerol(16:1(9Z)/20:5(5Z,8Z,11Z,14Z,17Z)) + Phosphatidylethanolamine(22:6(4Z,7Z,10Z,13Z,16Z,19Z)/20:4(5Z,8Z,11Z,14Z)) → 1-22:6(4Z,7Z,10Z,13Z,16Z,19Z)-2-lysophosphatidylethanolamine + Triacylglycerol (16:1(9Z)/20:5(5Z,8Z,11Z,14Z,17Z)/20:4(5Z,8Z,11Z,14Z))  (cytosol)

353. Phospholipid: diacylglycerol acyltransferase (16:1(9Z)/20:5(5Z,8Z,11Z,14Z,17Z)/22:6(4Z,7Z,10Z,13Z,16Z,19Z))
   1,2-Diacyl-sn-glycerol(16:1(9Z)/20:5(5Z,8Z,11Z,14Z,17Z)) + Phosphatidylcholine(16:1(9Z)/22:6(4Z,7Z,10Z,13Z,16Z,19Z)) → 1-16:1(9Z)-2-lysophosphatidylcholine + Triacylglycerol (16:1(9Z)/20:5(5Z,8Z,11Z,14Z,17Z)/22:6(4Z,7Z,10Z,13Z,16Z,19Z))  (cytosol)

354. Phospholipid: diacylglycerol acyltransferase (16:1(9Z)/20:5(5Z,8Z,11Z,14Z,17Z)/22:6(4Z,7Z,10Z,13Z,16Z,19Z))
   1,2-Diacyl-sn-glycerol(16:1(9Z)/20:5(5Z,8Z,11Z,14Z,17Z)) + Phosphatidylcholine(18:0/22:6(4Z,7Z,10Z,13Z,16Z,19Z)) → 1-18:0-2-lysophosphatidylcholine + Triacylglycerol (16:1(9Z)/20:5(5Z,8Z,11Z,14Z,17Z)/22:6(4Z,7Z,10Z,13Z,16Z,19Z))  (cytosol)

355. Phospholipid: diacylglycerol acyltransferase (16:1(9Z)/20:5(5Z,8Z,11Z,14Z,17Z)/22:6(4Z,7Z,10Z,13Z,16Z,19Z))
   1,2-Diacyl-sn-glycerol(16:1(9Z)/20:5(5Z,8Z,11Z,14Z,17Z)) + Phosphatidylcholine(18:1(9Z)/22:6(4Z,7Z,10Z,13Z,16Z,19Z)) → 1-18:1(9Z)-2-lysophosphatidylcholine + Triacylglycerol (16:1(9Z)/20:5(5Z,8Z,11Z,14Z,17Z)/22:6(4Z,7Z,10Z,13Z,16Z,19Z))  (cytosol)

356. Phospholipid: diacylglycerol acyltransferase (16:1(9Z)/20:5(5Z,8Z,11Z,14Z,17Z)/22:6(4Z,7Z,10Z,13Z,16Z,19Z))
   1,2-Diacyl-sn-glycerol(16:1(9Z)/20:5(5Z,8Z,11Z,14Z,17Z)) + Phosphatidylcholine(20:5(5Z,8Z,11Z,14Z,17Z)/22:6(4Z,7Z,10Z,13Z,16Z,19Z)) → 1-20:5(5Z,8Z,11Z,14Z,17Z)-2-lysophosphatidylcholine + Triacylglycerol (16:1(9Z)/20:5(5Z,8Z,11Z,14Z,17Z)/22:6(4Z,7Z,10Z,13Z,16Z,19Z))  (cytosol)

357. Phospholipid: diacylglycerol acyltransferase (16:1(9Z)/20:5(5Z,8Z,11Z,14Z,17Z)/22:6(4Z,7Z,10Z,13Z,16Z,19Z))
   1,2-Diacyl-sn-glycerol(16:1(9Z)/20:5(5Z,8Z,11Z,14Z,17Z)) + Phosphatidylcholine(18:2(9Z,12Z)/22:6(4Z,7Z,10Z,13Z,16Z,19Z)) → 1-18:2(9Z,12Z)-2-lysophosphatidylcholine + Triacylglycerol (16:1(9Z)/20:5(5Z,8Z,11Z,14Z,17Z)/22:6(4Z,7Z,10Z,13Z,16Z,19Z))  (cytosol)

358. Phospholipid: diacylglycerol acyltransferase (16:1(9Z)/20:5(5Z,8Z,11Z,14Z,17Z)/22:6(4Z,7Z,10Z,13Z,16Z,19Z))
   1,2-Diacyl-sn-glycerol(16:1(9Z)/20:5(5Z,8Z,11Z,14Z,17Z)) + Phosphatidylethanolamine(14:0/22:6(4Z,7Z,10Z,13Z,16Z,19Z)) → 1-Acyl-sn-glycero-3-phosphoethanolamine (n-C14:0) + Triacylglycerol (16:1(9Z)/20:5(5Z,8Z,11Z,14Z,17Z)/22:6(4Z,7Z,10Z,13Z,16Z,19Z))  (cytosol)

359. Phospholipid: diacylglycerol acyltransferase (16:1(9Z)/20:5(5Z,8Z,11Z,14Z,17Z)/22:6(4Z,7Z,10Z,13Z,16Z,19Z))
   1,2-Diacyl-sn-glycerol(16:1(9Z)/20:5(5Z,8Z,11Z,14Z,17Z)) + Phosphatidylethanolamine(16:0/22:6(4Z,7Z,10Z,13Z,16Z,19Z)) → 1-Acyl-sn-glycero-3-phosphoethanolamine (n-C16:0) + Triacylglycerol (16:1(9Z)/20:5(5Z,8Z,11Z,14Z,17Z)/22:6(4Z,7Z,10Z,13Z,16Z,19Z))  (cytosol)

360. Phospholipid: diacylglycerol acyltransferase (16:1(9Z)/20:5(5Z,8Z,11Z,14Z,17Z)/22:6(4Z,7Z,10Z,13Z,16Z,19Z))
   1,2-Diacyl-sn-glycerol(16:1(9Z)/20:5(5Z,8Z,11Z,14Z,17Z)) + Phosphatidylethanolamine(18:0/22:6(4Z,7Z,10Z,13Z,16Z,19Z)) → 1-Acyl-sn-glycero-3-phosphoethanolamine (n-C18:0) + Triacylglycerol (16:1(9Z)/20:5(5Z,8Z,11Z,14Z,17Z)/22:6(4Z,7Z,10Z,13Z,16Z,19Z))  (cytosol)

361. Phospholipid: diacylglycerol acyltransferase (16:1(9Z)/20:5(5Z,8Z,11Z,14Z,17Z)/22:6(4Z,7Z,10Z,13Z,16Z,19Z))
   1,2-Diacyl-sn-glycerol(16:1(9Z)/20:5(5Z,8Z,11Z,14Z,17Z)) + Phosphatidylethanolamine(18:1(9Z)/22:6(4Z,7Z,10Z,13Z,16Z,19Z)) → 1-Acyl-sn-glycero-3-phosphoethanolamine (n-C18:1) + Triacylglycerol (16:1(9Z)/20:5(5Z,8Z,11Z,14Z,17Z)/22:6(4Z,7Z,10Z,13Z,16Z,19Z))  (cytosol)

362. Phospholipid: diacylglycerol acyltransferase (16:1(9Z)/20:5(5Z,8Z,11Z,14Z,17Z)/22:6(4Z,7Z,10Z,13Z,16Z,19Z))
   1,2-Diacyl-sn-glycerol(16:1(9Z)/20:5(5Z,8Z,11Z,14Z,17Z)) + Phosphatidylethanolamine(18:2(9Z,12Z)/22:6(4Z,7Z,10Z,13Z,16Z,19Z)) → 1-18:2(9Z,12Z)-2-lysophosphatidylethanolamine + Triacylglycerol (16:1(9Z)/20:5(5Z,8Z,11Z,14Z,17Z)/22:6(4Z,7Z,10Z,13Z,16Z,19Z))  (cytosol)

363. Phospholipid: diacylglycerol acyltransferase (16:1(9Z)/20:5(5Z,8Z,11Z,14Z,17Z)/18:2(9Z,12Z))
   1,2-Diacyl-sn-glycerol(16:1(9Z)/20:5(5Z,8Z,11Z,14Z,17Z)) + Phosphatidylcholine(16:0/18:2(9Z,12Z)) → 1-16:0-2-lysophosphatidylcholine + Triacylglycerol (16:1(9Z)/20:5(5Z,8Z,11Z,14Z,17Z)/18:2(9Z,12Z))  (cytosol)

364. Phospholipid: diacylglycerol acyltransferase (16:1(9Z)/20:5(5Z,8Z,11Z,14Z,17Z)/18:2(9Z,12Z))
   1,2-Diacyl-sn-glycerol(16:1(9Z)/20:5(5Z,8Z,11Z,14Z,17Z)) + Phosphatidylcholine(18:1(9Z)/18:2(9Z,12Z)) → 1-18:1(9Z)-2-lysophosphatidylcholine + Triacylglycerol (16:1(9Z)/20:5(5Z,8Z,11Z,14Z,17Z)/18:2(9Z,12Z))  (cytosol)

365. Phospholipid: diacylglycerol acyltransferase (16:1(9Z)/20:5(5Z,8Z,11Z,14Z,17Z)/18:2(9Z,12Z))
   1,2-Diacyl-sn-glycerol(16:1(9Z)/20:5(5Z,8Z,11Z,14Z,17Z)) + Phosphatidylcholine(20:5(5Z,8Z,11Z,14Z,17Z)/18:2(9Z,12Z)) → 1-20:5(5Z,8Z,11Z,14Z,17Z)-2-lysophosphatidylcholine + Triacylglycerol (16:1(9Z)/20:5(5Z,8Z,11Z,14Z,17Z)/18:2(9Z,12Z))  (cytosol)

366. Phospholipid: diacylglycerol acyltransferase (16:1(9Z)/20:5(5Z,8Z,11Z,14Z,17Z)/18:2(9Z,12Z))
   1,2-Diacyl-sn-glycerol(16:1(9Z)/20:5(5Z,8Z,11Z,14Z,17Z)) + Phosphatidylcholine(22:6(4Z,7Z,10Z,13Z,16Z,19Z)/18:2(9Z,12Z)) → 1-22:6(4Z,7Z,10Z,13Z,16Z,19Z)-2-lysophosphatidylcholine + Triacylglycerol (16:1(9Z)/20:5(5Z,8Z,11Z,14Z,17Z)/18:2(9Z,12Z))  (cytosol)

367. Phospholipid: diacylglycerol acyltransferase (16:1(9Z)/20:5(5Z,8Z,11Z,14Z,17Z)/18:2(9Z,12Z))
   1,2-Diacyl-sn-glycerol(16:1(9Z)/20:5(5Z,8Z,11Z,14Z,17Z)) + Phosphatidylethanolamine(18:0/18:2(9Z,12Z)) → 1-Acyl-sn-glycero-3-phosphoethanolamine (n-C18:0) + Triacylglycerol (16:1(9Z)/20:5(5Z,8Z,11Z,14Z,17Z)/18:2(9Z,12Z))  (cytosol)

368. Phospholipid: diacylglycerol acyltransferase (16:1(9Z)/20:5(5Z,8Z,11Z,14Z,17Z)/18:2(9Z,12Z))
   1,2-Diacyl-sn-glycerol(16:1(9Z)/20:5(5Z,8Z,11Z,14Z,17Z)) + Phosphatidylethanolamine(18:1(9Z)/18:2(9Z,12Z)) → 1-Acyl-sn-glycero-3-phosphoethanolamine (n-C18:1) + Triacylglycerol (16:1(9Z)/20:5(5Z,8Z,11Z,14Z,17Z)/18:2(9Z,12Z))  (cytosol)

369. Phospholipid: diacylglycerol acyltransferase (16:1(9Z)/20:5(5Z,8Z,11Z,14Z,17Z)/18:2(9Z,12Z))
   1,2-Diacyl-sn-glycerol(16:1(9Z)/20:5(5Z,8Z,11Z,14Z,17Z)) + Phosphatidylethanolamine(20:5(5Z,8Z,11Z,14Z,17Z)/18:2(9Z,12Z)) → 1-20:5(5Z,8Z,11Z,14Z,17Z)-2-lysophosphatidylethanolamine + Triacylglycerol (16:1(9Z)/20:5(5Z,8Z,11Z,14Z,17Z)/18:2(9Z,12Z))  (cytosol)

370. Phospholipid: diacylglycerol acyltransferase (16:1(9Z)/20:5(5Z,8Z,11Z,14Z,17Z)/18:1(9Z))
   1,2-Diacyl-sn-glycerol(16:1(9Z)/20:5(5Z,8Z,11Z,14Z,17Z)) + Phosphatidylcholine(14:0/18:1(9Z)) → 1-14:0-2-lysophosphatidylcholine + Triacylglycerol (16:1(9Z)/20:5(5Z,8Z,11Z,14Z,17Z)/18:1(9Z))  (cytosol)

371. Phospholipid: diacylglycerol acyltransferase (16:1(9Z)/20:5(5Z,8Z,11Z,14Z,17Z)/18:1(9Z))
   1,2-Diacyl-sn-glycerol(16:1(9Z)/20:5(5Z,8Z,11Z,14Z,17Z)) + Phosphatidylcholine(16:0/18:1(9Z)) → 1-16:0-2-lysophosphatidylcholine + Triacylglycerol (16:1(9Z)/20:5(5Z,8Z,11Z,14Z,17Z)/18:1(9Z))  (cytosol)

372. Phospholipid: diacylglycerol acyltransferase (16:1(9Z)/20:5(5Z,8Z,11Z,14Z,17Z)/18:1(9Z))
   1,2-Diacyl-sn-glycerol(16:1(9Z)/20:5(5Z,8Z,11Z,14Z,17Z)) + Phosphatidylcholine(16:1(9Z)/18:1(9Z)) → 1-16:1(9Z)-2-lysophosphatidylcholine + Triacylglycerol (16:1(9Z)/20:5(5Z,8Z,11Z,14Z,17Z)/18:1(9Z))  (cytosol)

373. Phospholipid: diacylglycerol acyltransferase (16:1(9Z)/20:5(5Z,8Z,11Z,14Z,17Z)/18:1(9Z))
   1,2-Diacyl-sn-glycerol(16:1(9Z)/20:5(5Z,8Z,11Z,14Z,17Z)) + Phosphatidylcholine(22:6(4Z,7Z,10Z,13Z,16Z,19Z)/18:1(9Z)) → 1-22:6(4Z,7Z,10Z,13Z,16Z,19Z)-2-lysophosphatidylcholine + Triacylglycerol (16:1(9Z)/20:5(5Z,8Z,11Z,14Z,17Z)/18:1(9Z))  (cytosol)

374. Phospholipid: diacylglycerol acyltransferase (16:1(9Z)/20:5(5Z,8Z,11Z,14Z,17Z)/18:1(9Z))
   1,2-Diacyl-sn-glycerol(16:1(9Z)/20:5(5Z,8Z,11Z,14Z,17Z)) + Phosphatidylethanolamine(16:0/18:1(9Z)) → 1-Acyl-sn-glycero-3-phosphoethanolamine (n-C16:0) + Triacylglycerol (16:1(9Z)/20:5(5Z,8Z,11Z,14Z,17Z)/18:1(9Z))  (cytosol)

375. Phospholipid: diacylglycerol acyltransferase (16:1(9Z)/20:5(5Z,8Z,11Z,14Z,17Z)/18:1(9Z))
   1,2-Diacyl-sn-glycerol(16:1(9Z)/20:5(5Z,8Z,11Z,14Z,17Z)) + Phosphatidylethanolamine (18:0/18:1(9Z)) → 1-Acyl-sn-glycero-3-phosphoethanolamine (n-C18:0) + Triacylglycerol (16:1(9Z)/20:5(5Z,8Z,11Z,14Z,17Z)/18:1(9Z))  (cytosol)

376. Phospholipid: diacylglycerol acyltransferase (16:1(9Z)/20:5(5Z,8Z,11Z,14Z,17Z)/18:1(9Z))
   1,2-Diacyl-sn-glycerol(16:1(9Z)/20:5(5Z,8Z,11Z,14Z,17Z)) + Phosphatidylethanolamine(18:1(9Z)/18:1(9Z)) → 1-Acyl-sn-glycero-3-phosphoethanolamine (n-C18:1) + Triacylglycerol (16:1(9Z)/20:5(5Z,8Z,11Z,14Z,17Z)/18:1(9Z))  (cytosol)

377. Phospholipid: diacylglycerol acyltransferase (16:1(9Z)/20:5(5Z,8Z,11Z,14Z,17Z)/18:1(9Z))
   1,2-Diacyl-sn-glycerol(16:1(9Z)/20:5(5Z,8Z,11Z,14Z,17Z)) + Phosphatidylethanolamine(20:5(5Z,8Z,11Z,14Z,17Z)/18:1(9Z)) → 1-20:5(5Z,8Z,11Z,14Z,17Z)-2-lysophosphatidylethanolamine + Triacylglycerol (16:1(9Z)/20:5(5Z,8Z,11Z,14Z,17Z)/18:1(9Z))  (cytosol)

378. Phospholipid: diacylglycerol acyltransferase (16:1(9Z)/20:5(5Z,8Z,11Z,14Z,17Z)/18:1(9Z))
   1,2-Diacyl-sn-glycerol(16:1(9Z)/20:5(5Z,8Z,11Z,14Z,17Z)) + Phosphatidylethanolamine(22:6(4Z,7Z,10Z,13Z,16Z,19Z)/18:1(9Z)) → 1-22:6(4Z,7Z,10Z,13Z,16Z,19Z)-2-lysophosphatidylethanolamine + Triacylglycerol (16:1(9Z)/20:5(5Z,8Z,11Z,14Z,17Z)/18:1(9Z))  (cytosol)

379. Phospholipid: diacylglycerol acyltransferase (16:1(9Z)/20:5(5Z,8Z,11Z,14Z,17Z)/18:1(9Z))
   1,2-Diacyl-sn-glycerol(16:1(9Z)/20:5(5Z,8Z,11Z,14Z,17Z)) + Phosphatidylethanolamine(18:2(9Z,12Z)/18:1(9Z)) → 1-18:2(9Z,12Z)-2-lysophosphatidylethanolamine + Triacylglycerol (16:1(9Z)/20:5(5Z,8Z,11Z,14Z,17Z)/18:1(9Z))  (cytosol)

380. Phospholipid: diacylglycerol acyltransferase (14:0/20:5(5Z,8Z,11Z,14Z,17Z)/16:1(9Z))
   1,2-Diacyl-sn-glycerol(14:0/20:5(5Z,8Z,11Z,14Z,17Z)) + Phosphatidylcholine(14:0/16:1(9Z)) → 1-14:0-2-lysophosphatidylcholine + Triacylglycerol (14:0/20:5(5Z,8Z,11Z,14Z,17Z)/16:1(9Z))  (cytosol)

381. Phospholipid: diacylglycerol acyltransferase (14:0/20:5(5Z,8Z,11Z,14Z,17Z)/16:1(9Z))
   1,2-Diacyl-sn-glycerol(14:0/20:5(5Z,8Z,11Z,14Z,17Z)) + Phosphatidylcholine(16:1(9Z)/16:1(9Z)) → 1-16:1(9Z)-2-lysophosphatidylcholine + Triacylglycerol (14:0/20:5(5Z,8Z,11Z,14Z,17Z)/16:1(9Z))  (cytosol)

382. Phospholipid: diacylglycerol acyltransferase (14:0/20:5(5Z,8Z,11Z,14Z,17Z)/16:1(9Z))
   1,2-Diacyl-sn-glycerol(14:0/20:5(5Z,8Z,11Z,14Z,17Z)) + Phosphatidylcholine(18:1(9Z)/16:1(9Z)) → 1-18:1(9Z)-2-lysophosphatidylcholine + Triacylglycerol (14:0/20:5(5Z,8Z,11Z,14Z,17Z)/16:1(9Z))  (cytosol)

383. Phospholipid: diacylglycerol acyltransferase (14:0/20:5(5Z,8Z,11Z,14Z,17Z)/16:1(9Z))
   1,2-Diacyl-sn-glycerol(14:0/20:5(5Z,8Z,11Z,14Z,17Z)) + Phosphatidylcholine(18:2(9Z,12Z)/16:1(9Z)) → 1-18:2(9Z,12Z)-2-lysophosphatidylcholine + Triacylglycerol (14:0/20:5(5Z,8Z,11Z,14Z,17Z)/16:1(9Z))  (cytosol)

384. Phospholipid: diacylglycerol acyltransferase (14:0/20:5(5Z,8Z,11Z,14Z,17Z)/16:1(9Z))
   1,2-Diacyl-sn-glycerol(14:0/20:5(5Z,8Z,11Z,14Z,17Z)) + Phosphatidylethanolamine(14:0/16:1(9Z)) → 1-Acyl-sn-glycero-3-phosphoethanolamine (n-C14:0) + Triacylglycerol (14:0/20:5(5Z,8Z,11Z,14Z,17Z)/16:1(9Z))  (cytosol)

385. Phospholipid: diacylglycerol acyltransferase (14:0/20:5(5Z,8Z,11Z,14Z,17Z)/16:1(9Z))
   1,2-Diacyl-sn-glycerol(14:0/20:5(5Z,8Z,11Z,14Z,17Z)) + Phosphatidylethanolamine(18:1(9Z)/16:1(9Z)) → 1-Acyl-sn-glycero-3-phosphoethanolamine (n-C18:1) + Triacylglycerol (14:0/20:5(5Z,8Z,11Z,14Z,17Z)/16:1(9Z))  (cytosol)

386. Phospholipid: diacylglycerol acyltransferase (14:0/20:5(5Z,8Z,11Z,14Z,17Z)/16:1(9Z))
   1,2-Diacyl-sn-glycerol(14:0/20:5(5Z,8Z,11Z,14Z,17Z)) + Phosphatidylethanolamine(20:5(5Z,8Z,11Z,14Z,17Z)/16:1(9Z)) → 1-20:5(5Z,8Z,11Z,14Z,17Z)-2-lysophosphatidylethanolamine + Triacylglycerol (14:0/20:5(5Z,8Z,11Z,14Z,17Z)/16:1(9Z))  (cytosol)

387. Phospholipid: diacylglycerol acyltransferase (14:0/20:5(5Z,8Z,11Z,14Z,17Z)/16:1(9Z))
   1,2-Diacyl-sn-glycerol(14:0/20:5(5Z,8Z,11Z,14Z,17Z)) + Phosphatidylethanolamine(22:6(4Z,7Z,10Z,13Z,16Z,19Z)/16:1(9Z)) → 1-22:6(4Z,7Z,10Z,13Z,16Z,19Z)-2-lysophosphatidylethanolamine + Triacylglycerol (14:0/20:5(5Z,8Z,11Z,14Z,17Z)/16:1(9Z))  (cytosol)

388. Phospholipid: diacylglycerol acyltransferase (16:0/20:5(5Z,8Z,11Z,14Z,17Z)/16:0)
   1,2-Diacyl-sn-glycerol(16:0/20:5(5Z,8Z,11Z,14Z,17Z)) + Phosphatidylcholine(14:0/16:0) → 1-14:0-2-lysophosphatidylcholine + Triacylglycerol (16:0/20:5(5Z,8Z,11Z,14Z,17Z)/16:0)  (cytosol)

389. Phospholipid: diacylglycerol acyltransferase (16:0/20:5(5Z,8Z,11Z,14Z,17Z)/16:0)
   1,2-Diacyl-sn-glycerol(16:0/20:5(5Z,8Z,11Z,14Z,17Z)) + Phosphatidylcholine(16:0/16:0) → 1-16:0-2-lysophosphatidylcholine + Triacylglycerol (16:0/20:5(5Z,8Z,11Z,14Z,17Z)/16:0)  (cytosol)

390. Phospholipid: diacylglycerol acyltransferase (16:0/20:5(5Z,8Z,11Z,14Z,17Z)/16:0)
   1,2-Diacyl-sn-glycerol(16:0/20:5(5Z,8Z,11Z,14Z,17Z)) + Phosphatidylcholine(16:1(9Z)/16:0) → 1-16:1(9Z)-2-lysophosphatidylcholine + Triacylglycerol (16:0/20:5(5Z,8Z,11Z,14Z,17Z)/16:0)  (cytosol)

391. Phospholipid: diacylglycerol acyltransferase (16:0/20:5(5Z,8Z,11Z,14Z,17Z)/16:0)
   1,2-Diacyl-sn-glycerol(16:0/20:5(5Z,8Z,11Z,14Z,17Z)) + Phosphatidylcholine(18:0/16:0) → 1-18:0-2-lysophosphatidylcholine + Triacylglycerol (16:0/20:5(5Z,8Z,11Z,14Z,17Z)/16:0)  (cytosol)

392. Phospholipid: diacylglycerol acyltransferase (16:0/20:5(5Z,8Z,11Z,14Z,17Z)/16:0)
   1,2-Diacyl-sn-glycerol(16:0/20:5(5Z,8Z,11Z,14Z,17Z)) + Phosphatidylcholine(18:1(9Z)/16:0) → 1-18:1(9Z)-2-lysophosphatidylcholine + Triacylglycerol (16:0/20:5(5Z,8Z,11Z,14Z,17Z)/16:0)  (cytosol)

393. Phospholipid: diacylglycerol acyltransferase (16:0/20:5(5Z,8Z,11Z,14Z,17Z)/16:0)
   1,2-Diacyl-sn-glycerol(16:0/20:5(5Z,8Z,11Z,14Z,17Z)) + Phosphatidylcholine(22:6(4Z,7Z,10Z,13Z,16Z,19Z)/16:0) → 1-22:6(4Z,7Z,10Z,13Z,16Z,19Z)-2-lysophosphatidylcholine + Triacylglycerol (16:0/20:5(5Z,8Z,11Z,14Z,17Z)/16:0)  (cytosol)

394. Phospholipid: diacylglycerol acyltransferase (16:0/20:5(5Z,8Z,11Z,14Z,17Z)/16:0)
   1,2-Diacyl-sn-glycerol(16:0/20:5(5Z,8Z,11Z,14Z,17Z)) + Phosphatidylcholine(18:2(9Z,12Z)/16:0) → 1-18:2(9Z,12Z)-2-lysophosphatidylcholine + Triacylglycerol (16:0/20:5(5Z,8Z,11Z,14Z,17Z)/16:0)  (cytosol)

395. Phospholipid: diacylglycerol acyltransferase (16:0/20:5(5Z,8Z,11Z,14Z,17Z)/16:0)
   1,2-Diacyl-sn-glycerol(16:0/20:5(5Z,8Z,11Z,14Z,17Z)) + Phosphatidylethanolamine(18:0/16:0) → 1-Acyl-sn-glycero-3-phosphoethanolamine (n-C18:0) + Triacylglycerol (16:0/20:5(5Z,8Z,11Z,14Z,17Z)/16:0)  (cytosol)

396. Phospholipid: diacylglycerol acyltransferase (16:0/20:5(5Z,8Z,11Z,14Z,17Z)/16:0)
   1,2-Diacyl-sn-glycerol(16:0/20:5(5Z,8Z,11Z,14Z,17Z)) + Phosphatidylethanolamine(18:1(9Z)/16:0) → 1-Acyl-sn-glycero-3-phosphoethanolamine (n-C18:1) + Triacylglycerol (16:0/20:5(5Z,8Z,11Z,14Z,17Z)/16:0)  (cytosol)

397. Phospholipid: diacylglycerol acyltransferase (16:0/20:5(5Z,8Z,11Z,14Z,17Z)/16:0)
   1,2-Diacyl-sn-glycerol(16:0/20:5(5Z,8Z,11Z,14Z,17Z)) + Phosphatidylethanolamine(18:2(9Z,12Z)/16:0) → 1-18:2(9Z,12Z)-2-lysophosphatidylethanolamine + Triacylglycerol (16:0/20:5(5Z,8Z,11Z,14Z,17Z)/16:0)  (cytosol)

398. Phospholipid: diacylglycerol acyltransferase (16:0/16:1(9Z)/16:1(9Z))
   1,2-Diacyl-sn-glycerol(16:0/16:1(9Z)) + Phosphatidylcholine(14:0/16:1(9Z)) → 1-14:0-2-lysophosphatidylcholine + Triacylglycerol (16:0/16:1(9Z)/16:1(9Z))  (cytosol)

399. Phospholipid: diacylglycerol acyltransferase (16:0/16:1(9Z)/16:1(9Z))
   1,2-Diacyl-sn-glycerol(16:0/16:1(9Z)) + Phosphatidylcholine(18:0/16:1(9Z)) → 1-18:0-2-lysophosphatidylcholine + Triacylglycerol (16:0/16:1(9Z)/16:1(9Z))  (cytosol)

400. Phospholipid: diacylglycerol acyltransferase (16:0/16:1(9Z)/16:1(9Z))
   1,2-Diacyl-sn-glycerol(16:0/16:1(9Z)) + Phosphatidylcholine(18:1(9Z)/16:1(9Z)) → 1-18:1(9Z)-2-lysophosphatidylcholine + Triacylglycerol (16:0/16:1(9Z)/16:1(9Z))  (cytosol)

401. Phospholipid: diacylglycerol acyltransferase (16:0/16:1(9Z)/16:1(9Z))
   1,2-Diacyl-sn-glycerol(16:0/16:1(9Z)) + Phosphatidylcholine(20:5(5Z,8Z,11Z,14Z,17Z)/16:1(9Z)) → 1-20:5(5Z,8Z,11Z,14Z,17Z)-2-lysophosphatidylcholine + Triacylglycerol (16:0/16:1(9Z)/16:1(9Z))  (cytosol)

402. Phospholipid: diacylglycerol acyltransferase (16:0/16:1(9Z)/16:1(9Z))
   1,2-Diacyl-sn-glycerol(16:0/16:1(9Z)) + Phosphatidylcholine(22:6(4Z,7Z,10Z,13Z,16Z,19Z)/16:1(9Z)) → 1-22:6(4Z,7Z,10Z,13Z,16Z,19Z)-2-lysophosphatidylcholine + Triacylglycerol (16:0/16:1(9Z)/16:1(9Z))  (cytosol)

403. Phospholipid: diacylglycerol acyltransferase (16:0/16:1(9Z)/16:1(9Z))
   1,2-Diacyl-sn-glycerol(16:0/16:1(9Z)) + Phosphatidylethanolamine (dihexadec-9enoyl, n-C16:1) → 1-Acyl-sn-glycero-3-phosphoethanolamine (n-C16:1) + Triacylglycerol (16:0/16:1(9Z)/16:1(9Z))  (cytosol)

404. Phospholipid: diacylglycerol acyltransferase (16:0/16:1(9Z)/16:1(9Z))
   1,2-Diacyl-sn-glycerol(16:0/16:1(9Z)) + Phosphatidylethanolamine(18:0/16:1(9Z)) → 1-Acyl-sn-glycero-3-phosphoethanolamine (n-C18:0) + Triacylglycerol (16:0/16:1(9Z)/16:1(9Z))  (cytosol)

405. Phospholipid: diacylglycerol acyltransferase (16:0/16:1(9Z)/16:1(9Z))
   1,2-Diacyl-sn-glycerol(16:0/16:1(9Z)) + Phosphatidylethanolamine(18:1(9Z)/16:1(9Z)) → 1-Acyl-sn-glycero-3-phosphoethanolamine (n-C18:1) + Triacylglycerol (16:0/16:1(9Z)/16:1(9Z))  (cytosol)

406. Phospholipid: diacylglycerol acyltransferase (16:0/16:1(9Z)/16:1(9Z))
   1,2-Diacyl-sn-glycerol(16:0/16:1(9Z)) + Phosphatidylethanolamine(18:2(9Z,12Z)/16:1(9Z)) → 1-18:2(9Z,12Z)-2-lysophosphatidylethanolamine + Triacylglycerol (16:0/16:1(9Z)/16:1(9Z))  (cytosol)

407. Phospholipid: diacylglycerol acyltransferase (20:5(5Z,8Z,11Z,14Z,17Z)/20:5(5Z,8Z,11Z,14Z,17Z)/18:2(9Z,12Z))
   1,2-Diacyl-sn-glycerol(20:5(5Z,8Z,11Z,14Z,17Z)/20:5(5Z,8Z,11Z,14Z,17Z)) + Phosphatidylcholine(14:0/18:2(9Z,12Z)) → 1-14:0-2-lysophosphatidylcholine + Triacylglycerol (20:5(5Z,8Z,11Z,14Z,17Z)/20:5(5Z,8Z,11Z,14Z,17Z)/18:2(9Z,12Z))  (cytosol)

408. Phospholipid: diacylglycerol acyltransferase (20:5(5Z,8Z,11Z,14Z,17Z)/20:5(5Z,8Z,11Z,14Z,17Z)/18:2(9Z,12Z))
   1,2-Diacyl-sn-glycerol(20:5(5Z,8Z,11Z,14Z,17Z)/20:5(5Z,8Z,11Z,14Z,17Z)) + Phosphatidylcholine(18:0/18:2(9Z,12Z)) → 1-18:0-2-lysophosphatidylcholine + Triacylglycerol (20:5(5Z,8Z,11Z,14Z,17Z)/20:5(5Z,8Z,11Z,14Z,17Z)/18:2(9Z,12Z))  (cytosol)

409. Phospholipid: diacylglycerol acyltransferase (20:5(5Z,8Z,11Z,14Z,17Z)/20:5(5Z,8Z,11Z,14Z,17Z)/18:2(9Z,12Z))
   1,2-Diacyl-sn-glycerol(20:5(5Z,8Z,11Z,14Z,17Z)/20:5(5Z,8Z,11Z,14Z,17Z)) + Phosphatidylcholine(22:6(4Z,7Z,10Z,13Z,16Z,19Z)/18:2(9Z,12Z)) → 1-22:6(4Z,7Z,10Z,13Z,16Z,19Z)-2-lysophosphatidylcholine + Triacylglycerol (20:5(5Z,8Z,11Z,14Z,17Z)/20:5(5Z,8Z,11Z,14Z,17Z)/18:2(9Z,12Z))  (cytosol)

410. Phospholipid: diacylglycerol acyltransferase (20:5(5Z,8Z,11Z,14Z,17Z)/20:5(5Z,8Z,11Z,14Z,17Z)/18:2(9Z,12Z))
   1,2-Diacyl-sn-glycerol(20:5(5Z,8Z,11Z,14Z,17Z)/20:5(5Z,8Z,11Z,14Z,17Z)) + Phosphatidylethanolamine(16:0/18:2(9Z,12Z)) → 1-Acyl-sn-glycero-3-phosphoethanolamine (n-C16:0) + Triacylglycerol (20:5(5Z,8Z,11Z,14Z,17Z)/20:5(5Z,8Z,11Z,14Z,17Z)/18:2(9Z,12Z))  (cytosol)

411. Phospholipid: diacylglycerol acyltransferase (20:5(5Z,8Z,11Z,14Z,17Z)/20:5(5Z,8Z,11Z,14Z,17Z)/18:2(9Z,12Z))
   1,2-Diacyl-sn-glycerol(20:5(5Z,8Z,11Z,14Z,17Z)/20:5(5Z,8Z,11Z,14Z,17Z)) + Phosphatidylethanolamine(16:1(9Z)/18:2(9Z,12Z)) → 1-Acyl-sn-glycero-3-phosphoethanolamine (n-C16:1) + Triacylglycerol (20:5(5Z,8Z,11Z,14Z,17Z)/20:5(5Z,8Z,11Z,14Z,17Z)/18:2(9Z,12Z))  (cytosol)

412. Phospholipid: diacylglycerol acyltransferase (20:5(5Z,8Z,11Z,14Z,17Z)/20:5(5Z,8Z,11Z,14Z,17Z)/18:2(9Z,12Z))
   1,2-Diacyl-sn-glycerol(20:5(5Z,8Z,11Z,14Z,17Z)/20:5(5Z,8Z,11Z,14Z,17Z)) + Phosphatidylethanolamine(18:2(9Z,12Z)/18:2(9Z,12Z)) → 1-18:2(9Z,12Z)-2-lysophosphatidylethanolamine + Triacylglycerol (20:5(5Z,8Z,11Z,14Z,17Z)/20:5(5Z,8Z,11Z,14Z,17Z)/18:2(9Z,12Z))  (cytosol)

413. Phospholipid: diacylglycerol acyltransferase (20:5(5Z,8Z,11Z,14Z,17Z)/20:5(5Z,8Z,11Z,14Z,17Z)/18:2(9Z,12Z))
   1,2-Diacyl-sn-glycerol(20:5(5Z,8Z,11Z,14Z,17Z)/20:5(5Z,8Z,11Z,14Z,17Z)) + Phosphatidylethanolamine(18:1(9Z)/18:2(9Z,12Z)) → 1-Acyl-sn-glycero-3-phosphoethanolamine (n-C18:1) + Triacylglycerol (20:5(5Z,8Z,11Z,14Z,17Z)/20:5(5Z,8Z,11Z,14Z,17Z)/18:2(9Z,12Z))  (cytosol)

414. Phospholipid: diacylglycerol acyltransferase (20:5(5Z,8Z,11Z,14Z,17Z)/20:5(5Z,8Z,11Z,14Z,17Z)/18:2(9Z,12Z))
   1,2-Diacyl-sn-glycerol(20:5(5Z,8Z,11Z,14Z,17Z)/20:5(5Z,8Z,11Z,14Z,17Z)) + Phosphatidylethanolamine(20:5(5Z,8Z,11Z,14Z,17Z)/18:2(9Z,12Z)) → 1-20:5(5Z,8Z,11Z,14Z,17Z)-2-lysophosphatidylethanolamine + Triacylglycerol (20:5(5Z,8Z,11Z,14Z,17Z)/20:5(5Z,8Z,11Z,14Z,17Z)/18:2(9Z,12Z))  (cytosol)

415. Phospholipid: diacylglycerol acyltransferase (20:5(5Z,8Z,11Z,14Z,17Z)/20:5(5Z,8Z,11Z,14Z,17Z)/18:2(9Z,12Z))
   1,2-Diacyl-sn-glycerol(20:5(5Z,8Z,11Z,14Z,17Z)/20:5(5Z,8Z,11Z,14Z,17Z)) + Phosphatidylethanolamine(22:6(4Z,7Z,10Z,13Z,16Z,19Z)/18:2(9Z,12Z)) → 1-22:6(4Z,7Z,10Z,13Z,16Z,19Z)-2-lysophosphatidylethanolamine + Triacylglycerol (20:5(5Z,8Z,11Z,14Z,17Z)/20:5(5Z,8Z,11Z,14Z,17Z)/18:2(9Z,12Z))  (cytosol)

416. Phospholipid: diacylglycerol acyltransferase (20:5(5Z,8Z,11Z,14Z,17Z)/20:5(5Z,8Z,11Z,14Z,17Z)/18:3(6Z,9Z,12Z))
   1,2-Diacyl-sn-glycerol(20:5(5Z,8Z,11Z,14Z,17Z)/20:5(5Z,8Z,11Z,14Z,17Z)) + Phosphatidylcholine(16:1(9Z)/18:3(6Z,9Z,12Z)) → 1-16:1(9Z)-2-lysophosphatidylcholine + Triacylglycerol (20:5(5Z,8Z,11Z,14Z,17Z)/20:5(5Z,8Z,11Z,14Z,17Z)/18:3(6Z,9Z,12Z))  (cytosol)

417. Phospholipid: diacylglycerol acyltransferase (20:5(5Z,8Z,11Z,14Z,17Z)/20:5(5Z,8Z,11Z,14Z,17Z)/18:3(6Z,9Z,12Z))
   1,2-Diacyl-sn-glycerol(20:5(5Z,8Z,11Z,14Z,17Z)/20:5(5Z,8Z,11Z,14Z,17Z)) + Phosphatidylcholine(18:2(9Z,12Z)/18:3(6Z,9Z,12Z)) → 1-18:2(9Z,12Z)-2-lysophosphatidylcholine + Triacylglycerol (20:5(5Z,8Z,11Z,14Z,17Z)/20:5(5Z,8Z,11Z,14Z,17Z)/18:3(6Z,9Z,12Z))  (cytosol)

418. Phospholipid: diacylglycerol acyltransferase (20:5(5Z,8Z,11Z,14Z,17Z)/20:5(5Z,8Z,11Z,14Z,17Z)/18:3(6Z,9Z,12Z))
   1,2-Diacyl-sn-glycerol(20:5(5Z,8Z,11Z,14Z,17Z)/20:5(5Z,8Z,11Z,14Z,17Z)) + Phosphatidylcholine(18:1(9Z)/18:3(6Z,9Z,12Z)) → 1-18:1(9Z)-2-lysophosphatidylcholine + Triacylglycerol (20:5(5Z,8Z,11Z,14Z,17Z)/20:5(5Z,8Z,11Z,14Z,17Z)/18:3(6Z,9Z,12Z))  (cytosol)

419. Phospholipid: diacylglycerol acyltransferase (20:5(5Z,8Z,11Z,14Z,17Z)/20:5(5Z,8Z,11Z,14Z,17Z)/18:3(6Z,9Z,12Z))
   1,2-Diacyl-sn-glycerol(20:5(5Z,8Z,11Z,14Z,17Z)/20:5(5Z,8Z,11Z,14Z,17Z)) + Phosphatidylethanolamine(14:0/18:3(6Z,9Z,12Z)) → 1-Acyl-sn-glycero-3-phosphoethanolamine (n-C14:0) + Triacylglycerol (20:5(5Z,8Z,11Z,14Z,17Z)/20:5(5Z,8Z,11Z,14Z,17Z)/18:3(6Z,9Z,12Z))  (cytosol)

420. Phospholipid: diacylglycerol acyltransferase (20:5(5Z,8Z,11Z,14Z,17Z)/20:5(5Z,8Z,11Z,14Z,17Z)/18:3(6Z,9Z,12Z))
   1,2-Diacyl-sn-glycerol(20:5(5Z,8Z,11Z,14Z,17Z)/20:5(5Z,8Z,11Z,14Z,17Z)) + Phosphatidylethanolamine(16:0/18:3(6Z,9Z,12Z)) → 1-Acyl-sn-glycero-3-phosphoethanolamine (n-C16:0) + Triacylglycerol (20:5(5Z,8Z,11Z,14Z,17Z)/20:5(5Z,8Z,11Z,14Z,17Z)/18:3(6Z,9Z,12Z))  (cytosol)

421. Phospholipid: diacylglycerol acyltransferase (20:5(5Z,8Z,11Z,14Z,17Z)/20:5(5Z,8Z,11Z,14Z,17Z)/18:3(6Z,9Z,12Z))
   1,2-Diacyl-sn-glycerol(20:5(5Z,8Z,11Z,14Z,17Z)/20:5(5Z,8Z,11Z,14Z,17Z)) + Phosphatidylethanolamine(20:5(5Z,8Z,11Z,14Z,17Z)/18:3(6Z,9Z,12Z)) → 1-20:5(5Z,8Z,11Z,14Z,17Z)-2-lysophosphatidylethanolamine + Triacylglycerol (20:5(5Z,8Z,11Z,14Z,17Z)/20:5(5Z,8Z,11Z,14Z,17Z)/18:3(6Z,9Z,12Z))  (cytosol)

422. Phospholipid: diacylglycerol acyltransferase (20:5(5Z,8Z,11Z,14Z,17Z)/20:5(5Z,8Z,11Z,14Z,17Z)/22:6(4Z,7Z,10Z,13Z,16Z,19Z))
   1,2-Diacyl-sn-glycerol(20:5(5Z,8Z,11Z,14Z,17Z)/20:5(5Z,8Z,11Z,14Z,17Z)) + Phosphatidylcholine(14:0/22:6(4Z,7Z,10Z,13Z,16Z,19Z)) → 1-14:0-2-lysophosphatidylcholine + Triacylglycerol (20:5(5Z,8Z,11Z,14Z,17Z)/20:5(5Z,8Z,11Z,14Z,17Z)/22:6(4Z,7Z,10Z,13Z,16Z,19Z))  (cytosol)

423. Phospholipid: diacylglycerol acyltransferase (20:5(5Z,8Z,11Z,14Z,17Z)/20:5(5Z,8Z,11Z,14Z,17Z)/22:6(4Z,7Z,10Z,13Z,16Z,19Z))
   1,2-Diacyl-sn-glycerol(20:5(5Z,8Z,11Z,14Z,17Z)/20:5(5Z,8Z,11Z,14Z,17Z)) + Phosphatidylcholine(18:0/22:6(4Z,7Z,10Z,13Z,16Z,19Z)) → 1-18:0-2-lysophosphatidylcholine + Triacylglycerol (20:5(5Z,8Z,11Z,14Z,17Z)/20:5(5Z,8Z,11Z,14Z,17Z)/22:6(4Z,7Z,10Z,13Z,16Z,19Z))  (cytosol)

424. Phospholipid: diacylglycerol acyltransferase (20:5(5Z,8Z,11Z,14Z,17Z)/20:5(5Z,8Z,11Z,14Z,17Z)/22:6(4Z,7Z,10Z,13Z,16Z,19Z))
   1,2-Diacyl-sn-glycerol(20:5(5Z,8Z,11Z,14Z,17Z)/20:5(5Z,8Z,11Z,14Z,17Z)) + Phosphatidylethanolamine(16:0/22:6(4Z,7Z,10Z,13Z,16Z,19Z)) → 1-Acyl-sn-glycero-3-phosphoethanolamine (n-C16:0) + Triacylglycerol (20:5(5Z,8Z,11Z,14Z,17Z)/20:5(5Z,8Z,11Z,14Z,17Z)/22:6(4Z,7Z,10Z,13Z,16Z,19Z))  (cytosol)

425. Phospholipid: diacylglycerol acyltransferase (20:5(5Z,8Z,11Z,14Z,17Z)/20:5(5Z,8Z,11Z,14Z,17Z)/22:6(4Z,7Z,10Z,13Z,16Z,19Z))
   1,2-Diacyl-sn-glycerol(20:5(5Z,8Z,11Z,14Z,17Z)/20:5(5Z,8Z,11Z,14Z,17Z)) + Phosphatidylethanolamine(18:1(9Z)/22:6(4Z,7Z,10Z,13Z,16Z,19Z)) → 1-Acyl-sn-glycero-3-phosphoethanolamine (n-C18:1) + Triacylglycerol (20:5(5Z,8Z,11Z,14Z,17Z)/20:5(5Z,8Z,11Z,14Z,17Z)/22:6(4Z,7Z,10Z,13Z,16Z,19Z))  (cytosol)

426. Phospholipid: diacylglycerol acyltransferase (14:0/20:5(5Z,8Z,11Z,14Z,17Z)/20:5(5Z,8Z,11Z,14Z,17Z))
   1,2-Diacyl-sn-glycerol(14:0/20:5(5Z,8Z,11Z,14Z,17Z)) + Phosphatidylcholine(16:0/20:5(5Z,8Z,11Z,14Z,17Z)) → 1-16:0-2-lysophosphatidylcholine + Triacylglycerol (14:0/20:5(5Z,8Z,11Z,14Z,17Z)/20:5(5Z,8Z,11Z,14Z,17Z))  (cytosol)

427. Phospholipid: diacylglycerol acyltransferase (14:0/20:5(5Z,8Z,11Z,14Z,17Z)/20:5(5Z,8Z,11Z,14Z,17Z))
   1,2-Diacyl-sn-glycerol(14:0/20:5(5Z,8Z,11Z,14Z,17Z)) + Phosphatidylcholine(18:0/20:5(5Z,8Z,11Z,14Z,17Z)) → 1-18:0-2-lysophosphatidylcholine + Triacylglycerol (14:0/20:5(5Z,8Z,11Z,14Z,17Z)/20:5(5Z,8Z,11Z,14Z,17Z))  (cytosol)

428. Phospholipid: diacylglycerol acyltransferase (14:0/20:5(5Z,8Z,11Z,14Z,17Z)/20:5(5Z,8Z,11Z,14Z,17Z))
   1,2-Diacyl-sn-glycerol(14:0/20:5(5Z,8Z,11Z,14Z,17Z)) + Phosphatidylcholine(22:6(4Z,7Z,10Z,13Z,16Z,19Z)/20:5(5Z,8Z,11Z,14Z,17Z)) → 1-22:6(4Z,7Z,10Z,13Z,16Z,19Z)-2-lysophosphatidylcholine + Triacylglycerol (14:0/20:5(5Z,8Z,11Z,14Z,17Z)/20:5(5Z,8Z,11Z,14Z,17Z))  (cytosol)

429. Phospholipid: diacylglycerol acyltransferase (14:0/20:5(5Z,8Z,11Z,14Z,17Z)/20:5(5Z,8Z,11Z,14Z,17Z))
   1,2-Diacyl-sn-glycerol(14:0/20:5(5Z,8Z,11Z,14Z,17Z)) + Phosphatidylcholine(18:2(9Z,12Z)/20:5(5Z,8Z,11Z,14Z,17Z)) → 1-18:2(9Z,12Z)-2-lysophosphatidylcholine + Triacylglycerol (14:0/20:5(5Z,8Z,11Z,14Z,17Z)/20:5(5Z,8Z,11Z,14Z,17Z))  (cytosol)

430. Phospholipid: diacylglycerol acyltransferase (14:0/20:5(5Z,8Z,11Z,14Z,17Z)/20:5(5Z,8Z,11Z,14Z,17Z))
   1,2-Diacyl-sn-glycerol(14:0/20:5(5Z,8Z,11Z,14Z,17Z)) + Phosphatidylethanolamine(14:0/20:5(5Z,8Z,11Z,14Z,17Z)) → 1-Acyl-sn-glycero-3-phosphoethanolamine (n-C14:0) + Triacylglycerol (14:0/20:5(5Z,8Z,11Z,14Z,17Z)/20:5(5Z,8Z,11Z,14Z,17Z))  (cytosol)

431. Phospholipid: diacylglycerol acyltransferase (14:0/20:5(5Z,8Z,11Z,14Z,17Z)/20:5(5Z,8Z,11Z,14Z,17Z))
   1,2-Diacyl-sn-glycerol(14:0/20:5(5Z,8Z,11Z,14Z,17Z)) + Phosphatidylethanolamine(16:1(9Z)/20:5(5Z,8Z,11Z,14Z,17Z)) → 1-Acyl-sn-glycero-3-phosphoethanolamine (n-C16:1) + Triacylglycerol (14:0/20:5(5Z,8Z,11Z,14Z,17Z)/20:5(5Z,8Z,11Z,14Z,17Z))  (cytosol)

432. Phospholipid: diacylglycerol acyltransferase (14:0/20:5(5Z,8Z,11Z,14Z,17Z)/20:5(5Z,8Z,11Z,14Z,17Z))
   1,2-Diacyl-sn-glycerol(14:0/20:5(5Z,8Z,11Z,14Z,17Z)) + Phosphatidylethanolamine(22:6(4Z,7Z,10Z,13Z,16Z,19Z)/20:5(5Z,8Z,11Z,14Z,17Z)) → 1-22:6(4Z,7Z,10Z,13Z,16Z,19Z)-2-lysophosphatidylethanolamine + Triacylglycerol (14:0/20:5(5Z,8Z,11Z,14Z,17Z)/20:5(5Z,8Z,11Z,14Z,17Z))  (cytosol)

433. Phospholipid: diacylglycerol acyltransferase (18:1(9Z)/20:5(5Z,8Z,11Z,14Z,17Z)/20:5(5Z,8Z,11Z,14Z,17Z))
   1,2-Diacyl-sn-glycerol(18:1(9Z)/20:5(5Z,8Z,11Z,14Z,17Z)) + Phosphatidylcholine(18:0/20:5(5Z,8Z,11Z,14Z,17Z)) → 1-18:0-2-lysophosphatidylcholine + Triacylglycerol (18:1(9Z)/20:5(5Z,8Z,11Z,14Z,17Z)/20:5(5Z,8Z,11Z,14Z,17Z))  (cytosol)

434. Phospholipid: diacylglycerol acyltransferase (18:1(9Z)/20:5(5Z,8Z,11Z,14Z,17Z)/20:5(5Z,8Z,11Z,14Z,17Z))
   1,2-Diacyl-sn-glycerol(18:1(9Z)/20:5(5Z,8Z,11Z,14Z,17Z)) + Phosphatidylcholine(18:1(9Z)/20:5(5Z,8Z,11Z,14Z,17Z)) → 1-18:1(9Z)-2-lysophosphatidylcholine + Triacylglycerol (18:1(9Z)/20:5(5Z,8Z,11Z,14Z,17Z)/20:5(5Z,8Z,11Z,14Z,17Z))  (cytosol)

435. Phospholipid: diacylglycerol acyltransferase (18:1(9Z)/20:5(5Z,8Z,11Z,14Z,17Z)/20:5(5Z,8Z,11Z,14Z,17Z))
   1,2-Diacyl-sn-glycerol(18:1(9Z)/20:5(5Z,8Z,11Z,14Z,17Z)) + Phosphatidylcholine(20:5(5Z,8Z,11Z,14Z,17Z)/20:5(5Z,8Z,11Z,14Z,17Z)) → 1-20:5(5Z,8Z,11Z,14Z,17Z)-2-lysophosphatidylcholine + Triacylglycerol (18:1(9Z)/20:5(5Z,8Z,11Z,14Z,17Z)/20:5(5Z,8Z,11Z,14Z,17Z))  (cytosol)

436. Phospholipid: diacylglycerol acyltransferase (18:1(9Z)/20:5(5Z,8Z,11Z,14Z,17Z)/20:5(5Z,8Z,11Z,14Z,17Z))
   1,2-Diacyl-sn-glycerol(18:1(9Z)/20:5(5Z,8Z,11Z,14Z,17Z)) + Phosphatidylcholine(18:2(9Z,12Z)/20:5(5Z,8Z,11Z,14Z,17Z)) → 1-18:2(9Z,12Z)-2-lysophosphatidylcholine + Triacylglycerol (18:1(9Z)/20:5(5Z,8Z,11Z,14Z,17Z)/20:5(5Z,8Z,11Z,14Z,17Z))  (cytosol)

437. Phospholipid: diacylglycerol acyltransferase (18:1(9Z)/20:5(5Z,8Z,11Z,14Z,17Z)/20:5(5Z,8Z,11Z,14Z,17Z))
   1,2-Diacyl-sn-glycerol(18:1(9Z)/20:5(5Z,8Z,11Z,14Z,17Z)) + Phosphatidylethanolamine(14:0/20:5(5Z,8Z,11Z,14Z,17Z)) → 1-Acyl-sn-glycero-3-phosphoethanolamine (n-C14:0) + Triacylglycerol (18:1(9Z)/20:5(5Z,8Z,11Z,14Z,17Z)/20:5(5Z,8Z,11Z,14Z,17Z))  (cytosol)

438. Phospholipid: diacylglycerol acyltransferase (18:1(9Z)/20:5(5Z,8Z,11Z,14Z,17Z)/20:5(5Z,8Z,11Z,14Z,17Z))
   1,2-Diacyl-sn-glycerol(18:1(9Z)/20:5(5Z,8Z,11Z,14Z,17Z)) + Phosphatidylethanolamine(16:1(9Z)/20:5(5Z,8Z,11Z,14Z,17Z)) → 1-Acyl-sn-glycero-3-phosphoethanolamine (n-C16:1) + Triacylglycerol (18:1(9Z)/20:5(5Z,8Z,11Z,14Z,17Z)/20:5(5Z,8Z,11Z,14Z,17Z))  (cytosol)

439. Phospholipid: diacylglycerol acyltransferase (18:1(9Z)/20:5(5Z,8Z,11Z,14Z,17Z)/20:5(5Z,8Z,11Z,14Z,17Z))
   1,2-Diacyl-sn-glycerol(18:1(9Z)/20:5(5Z,8Z,11Z,14Z,17Z)) + Phosphatidylethanolamine(18:1(9Z)/20:5(5Z,8Z,11Z,14Z,17Z)) → 1-Acyl-sn-glycero-3-phosphoethanolamine (n-C18:1) + Triacylglycerol (18:1(9Z)/20:5(5Z,8Z,11Z,14Z,17Z)/20:5(5Z,8Z,11Z,14Z,17Z))  (cytosol)

440. Phospholipid: diacylglycerol acyltransferase (18:1(9Z)/20:5(5Z,8Z,11Z,14Z,17Z)/20:5(5Z,8Z,11Z,14Z,17Z))
   1,2-Diacyl-sn-glycerol(18:1(9Z)/20:5(5Z,8Z,11Z,14Z,17Z)) + Phosphatidylethanolamine(20:5(5Z,8Z,11Z,14Z,17Z)/20:5(5Z,8Z,11Z,14Z,17Z)) → 1-20:5(5Z,8Z,11Z,14Z,17Z)-2-lysophosphatidylethanolamine + Triacylglycerol (18:1(9Z)/20:5(5Z,8Z,11Z,14Z,17Z)/20:5(5Z,8Z,11Z,14Z,17Z))  (cytosol)

441. Phospholipid: diacylglycerol acyltransferase (16:1(9Z)/20:5(5Z,8Z,11Z,14Z,17Z)/16:0)
   1,2-Diacyl-sn-glycerol(16:1(9Z)/20:5(5Z,8Z,11Z,14Z,17Z)) + Phosphatidylcholine(18:0/16:0) → 1-18:0-2-lysophosphatidylcholine + Triacylglycerol (16:1(9Z)/20:5(5Z,8Z,11Z,14Z,17Z)/16:0)  (cytosol)

442. Phospholipid: diacylglycerol acyltransferase (16:1(9Z)/20:5(5Z,8Z,11Z,14Z,17Z)/16:0)
   1,2-Diacyl-sn-glycerol(16:1(9Z)/20:5(5Z,8Z,11Z,14Z,17Z)) + Phosphatidylcholine(18:2(9Z,12Z)/16:0) → 1-18:2(9Z,12Z)-2-lysophosphatidylcholine + Triacylglycerol (16:1(9Z)/20:5(5Z,8Z,11Z,14Z,17Z)/16:0)  (cytosol)

443. Phospholipid: diacylglycerol acyltransferase (16:1(9Z)/20:5(5Z,8Z,11Z,14Z,17Z)/16:0)
   1,2-Diacyl-sn-glycerol(16:1(9Z)/20:5(5Z,8Z,11Z,14Z,17Z)) + Phosphatidylethanolamine(14:0/16:0) → 1-Acyl-sn-glycero-3-phosphoethanolamine (n-C14:0) + Triacylglycerol (16:1(9Z)/20:5(5Z,8Z,11Z,14Z,17Z)/16:0)  (cytosol)

444. Phospholipid: diacylglycerol acyltransferase (16:1(9Z)/20:5(5Z,8Z,11Z,14Z,17Z)/16:0)
   1,2-Diacyl-sn-glycerol(16:1(9Z)/20:5(5Z,8Z,11Z,14Z,17Z)) + Phosphatidylethanolamine(18:0/16:0) → 1-Acyl-sn-glycero-3-phosphoethanolamine (n-C18:0) + Triacylglycerol (16:1(9Z)/20:5(5Z,8Z,11Z,14Z,17Z)/16:0)  (cytosol)

445. Phospholipid: diacylglycerol acyltransferase (16:1(9Z)/20:5(5Z,8Z,11Z,14Z,17Z)/16:0)
   1,2-Diacyl-sn-glycerol(16:1(9Z)/20:5(5Z,8Z,11Z,14Z,17Z)) + Phosphatidylethanolamine(18:1(9Z)/16:0) → 1-Acyl-sn-glycero-3-phosphoethanolamine (n-C18:1) + Triacylglycerol (16:1(9Z)/20:5(5Z,8Z,11Z,14Z,17Z)/16:0)  (cytosol)

446. Phospholipid: diacylglycerol acyltransferase (16:1(9Z)/20:5(5Z,8Z,11Z,14Z,17Z)/16:0)
   1,2-Diacyl-sn-glycerol(16:1(9Z)/20:5(5Z,8Z,11Z,14Z,17Z)) + Phosphatidylethanolamine(20:5(5Z,8Z,11Z,14Z,17Z)/16:0) → 1-20:5(5Z,8Z,11Z,14Z,17Z)-2-lysophosphatidylethanolamine + Triacylglycerol (16:1(9Z)/20:5(5Z,8Z,11Z,14Z,17Z)/16:0)  (cytosol)

447. Phospholipid: diacylglycerol acyltransferase (16:1(9Z)/20:5(5Z,8Z,11Z,14Z,17Z)/16:0)
   1,2-Diacyl-sn-glycerol(16:1(9Z)/20:5(5Z,8Z,11Z,14Z,17Z)) + Phosphatidylethanolamine(22:6(4Z,7Z,10Z,13Z,16Z,19Z)/16:0) → 1-22:6(4Z,7Z,10Z,13Z,16Z,19Z)-2-lysophosphatidylethanolamine + Triacylglycerol (16:1(9Z)/20:5(5Z,8Z,11Z,14Z,17Z)/16:0)  (cytosol)

448. Phospholipid: diacylglycerol acyltransferase (16:1(9Z)/20:5(5Z,8Z,11Z,14Z,17Z)/16:0)
   1,2-Diacyl-sn-glycerol(16:1(9Z)/20:5(5Z,8Z,11Z,14Z,17Z)) + Phosphatidylethanolamine(18:2(9Z,12Z)/16:0) → 1-18:2(9Z,12Z)-2-lysophosphatidylethanolamine + Triacylglycerol (16:1(9Z)/20:5(5Z,8Z,11Z,14Z,17Z)/16:0)  (cytosol)

449. Phospholipid: diacylglycerol acyltransferase (20:5(5Z,8Z,11Z,14Z,17Z)/20:5(5Z,8Z,11Z,14Z,17Z)/16:0)
   1,2-Diacyl-sn-glycerol(20:5(5Z,8Z,11Z,14Z,17Z)/20:5(5Z,8Z,11Z,14Z,17Z)) + Phosphatidylcholine(18:0/16:0) → 1-18:0-2-lysophosphatidylcholine + Triacylglycerol (20:5(5Z,8Z,11Z,14Z,17Z)/20:5(5Z,8Z,11Z,14Z,17Z)/16:0)  (cytosol)

450. Phospholipid: diacylglycerol acyltransferase (20:5(5Z,8Z,11Z,14Z,17Z)/20:5(5Z,8Z,11Z,14Z,17Z)/16:0)
   1,2-Diacyl-sn-glycerol(20:5(5Z,8Z,11Z,14Z,17Z)/20:5(5Z,8Z,11Z,14Z,17Z)) + Phosphatidylcholine(18:1(9Z)/16:0) → 1-18:1(9Z)-2-lysophosphatidylcholine + Triacylglycerol (20:5(5Z,8Z,11Z,14Z,17Z)/20:5(5Z,8Z,11Z,14Z,17Z)/16:0)  (cytosol)